One subsystem of AGORA2 Escherichia coli 536, a genome-scale metabolic model of Escherichia coli 536, version 2.01: 18 reactions and 28 genes.

1. 5-Hydroxy-L-Tryptophan Decarboxy-Lyase, EC 4.1.1.28
   5-hydroxy-L-tryptophan + proton → Carbon dioxide + Serotonin  (cytosol)
   Genes: WP_001005579.1 or ECP_RS21230
   MetaNetX MNXR95078

2. 5-Hydroxykynurenamine Decarboxy-Lyase, EC 4.1.1.28
   5-hydroxykynurenine + proton → 5-Hydroxykynurenamine + Carbon dioxide  (cytosol)
   Genes: ECP_RS21230 or WP_001005579.1
   MetaNetX MNXR279

3. Acetyl Coenzyme A C-Acetyltransferase, EC 2.3.1.9
   2 Acetyl-CoA ⇌ Acetoacetyl-CoA + Coenzyme A  (cytosol)
   Genes: (ECP_RS11545 or WP_000531977.1 or ECP_RS12130 or ECP_RS20635 or WP_000438744.1) or (WP_000656014.1 or ECP_RS14585 or ECP_RS20635 or WP_000786514.1 or ECP_RS12130 or ECP_RS11545)
   Rhea 21039; KEGG R00238; MetaNetX MNXR95194

4. anthranilate synthase, EC 4.1.3.27
   chorismate + L-glutamine → anthranilate + L-glutamate + proton + Pyruvate  (cytosol)
   Genes: 362663.9.1322_2_5.peg or 362663.9.1323_1.peg
   MetaNetX MNXR32743

5. anthranilate phosphoribosyltransferase, EC 2.4.2.18
   anthranilate + 5-Phospho-alpha-D-ribose 1-diphosphate → Diphosphate + N-(5-Phospho-D-ribosyl)anthranilate  (cytosol)
   Genes: 362663.9.1322_2_5.peg
   MetaNetX MNXR68365

6. phosphoribosylanthranilate isomerase, EC 5.3.1.24
   N-(5-Phospho-D-ribosyl)anthranilate ⇌ 1-(2-Carboxyphenylamino)-1-deoxy-D-ribulose 5-phosphate  (cytosol)
   Genes: 362663.9.1321_9_6.peg
   MetaNetX MNXR4422

7. indole-3-glycerol-phosphate synthase, EC 4.1.1.48
   1-(2-Carboxyphenylamino)-1-deoxy-D-ribulose 5-phosphate + proton → C-(3-Indolyl)-glycerol 3-phosphate + Carbon dioxide + Water  (cytosol)
   Genes: 362663.9.1321_9_6.peg
   MetaNetX MNXR3091

8. tryptophan synthase (indoleglycerol phosphate), EC 4.2.1.20
   C-(3-Indolyl)-glycerol 3-phosphate + L-serine → Glyceraldehyde 3-phosphate + Water + L-tryptophan  (cytosol)
   Genes: 362663.9.1319_10.peg or 362663.9.1320_11.peg
   MetaNetX MNXR7565

9. (1S,2R)-1-C-(indol-3-yl)glycerol 3-phosphate, EC 4.2.1.20
   C-(3-Indolyl)-glycerol 3-phosphate ⇌ Glyceraldehyde 3-phosphate + Indole  (cytosol)
   Genes: (ECP_RS06645 and ECP_RS06650) or ECP_RS02155
   MetaNetX MNXR9546

10. tryptophan synthase (indole), EC 4.2.1.122, 4.2.1.20
   Indole + L-serine → Water + L-tryptophan  (cytosol)
   Genes: (ECP_RS06650 and ECP_RS06645) or ECP_RS02155

11. L-Tryptophan Decarboxy-Lyase, EC 4.1.1.28
   proton + L-tryptophan → Carbon dioxide + Tryptamine  (cytosol)
   Genes: ECP_RS21230 or WP_001005579.1
   Rhea 30342; KEGG R00685; MetaNetX MNXR101250

12. Tryptophan 2-monooxygenase, EC 1.13.12.3
   O2 + L-tryptophan → Carbon dioxide + Water + Indole-3-acetamide  (cytosol)
   MetaNetX MNXR7538

13. Tryptophanase (L-tryptophan) irreversible
   Water + L-tryptophan → Indole + Ammonium + Pyruvate  (cytosol)

14. anthranilate synthase 2, EC 4.1.3.27
   chorismate + Ammonium → anthranilate + Water + proton + Pyruvate  (cytosol)
   Genes: (ECP_RS06660 and ECP_RS06665) or (ECP_RS02030 or WP_000052198.1)
   MetaNetX MNXR81688

15. 5-(2-Formylethyl)-4,6-dihydroxypicolinate: NADP+ Oxidoreductase
   5-(beta-Formylethyl)-4,6-dihydroxypicolinate + Water + Nicotinamide adenine dinucleotide phosphate ⇌ 5-(beta-Carboxyethyl)-4,6-dihydroxypicolinate + 2 proton + Nicotinamide adenine dinucleotide phosphate - reduced  (cytosol)
   Genes: WP_001289157.1 or WP_000799959.1 or ECP_RS17980

16. 5-(2-Formylethyl)-4,6-dihydroxypicolinate: NAD+ Oxidoreductase
   5-(beta-Formylethyl)-4,6-dihydroxypicolinate + Water + Nicotinamide adenine dinucleotide ⇌ 5-(beta-Carboxyethyl)-4,6-dihydroxypicolinate + 2 proton + Nicotinamide adenine dinucleotide - reduced  (cytosol)
   Genes: ECP_RS17980 or WP_000799959.1 or WP_001289157.1

17. Catalase, EC 1.11.1.6
   2 3-hydroxyanthranilate + 4 O2 → Cinnavalininate + 2 Hydrogen peroxide + 4 proton + 2 superoxide  (cytosol)
   Genes: ECP_RS08560 or ECP_RS21160
   KEGG R02670

18. Picolinic Acid Decarboxylase, EC 4.1.1.45
   cis,cis-2-amino-3-(3-oxoprop-1-enyl)but-2-enedioate + proton → 2-aminomuconate 6-semialdehyde(1-) + Carbon dioxide  (cytosol)
   Genes: WP_001298201.1
   Rhea 16560; KEGG R04323; MetaNetX MNXR102410

Genes: WP_001005579.1, ECP_RS21230, ECP_RS11545, WP_000531977.1, ECP_RS12130, ECP_RS20635, WP_000438744.1, WP_000656014.1, ECP_RS14585, WP_000786514.1, 362663.9.1322_2_5.peg, 362663.9.1323_1.peg, ECP_RS06660, ECP_RS06665, ECP_RS02030, WP_000052198.1, WP_001289157.1, WP_000799959.1, ECP_RS17980, ECP_RS08560, ECP_RS21160, 362663.9.1321_9_6.peg, WP_001298201.1, 362663.9.1319_10.peg, 362663.9.1320_11.peg, ECP_RS06650, ECP_RS06645, ECP_RS02155

Subsystem: Tryptophan metabolism